Starch and sucrose metabolism in Taylorella equigenitalis ATCC 35865
Subsystem of Path2Models BMID000000142776, a genome-scale metabolic model of Taylorella equigenitalis ATCC 35865. It holds 3 reactions and 3 genes.
The model assigns no subsystems; reactions are grouped by the KEGG pathway of their KEGG reaction, so a group may be only a fragment of its pathway. Arrows are two-way because the pipeline did not curate directions.

1. alpha-D-Glucose 6-phosphate ketol-isomerase (MNXR35757_i), EC 5.3.1.9
   beta-D-fructofuranose 6-phosphate(2-) <=> alpha-D-glucose 6-phosphate(2-)  (intracellular)
   Genes: KUI_1260
   KEGG R02740

2. alpha-D-Glucose 1-phosphate 1,6-phosphomutase (MNXR34277_i), EC 5.4.2.10, 5.4.2.2, 5.4.2.5, 5.4.2.6, 5.4.2.8
   alpha-D-glucose 6-phosphate(2-) <=> alpha-D-glucose 1-phosphate(2-)  (intracellular)
   Genes: KUI_0345
   KEGG R00959

3. UTP:alpha-D-glucose-1-phosphate uridylyltransferase (MNXR37123_i), EC 2.7.7.9
   H(+) + diphosphate(3-) + UDP-D-glucose(2-) <=> H(+) + UTP (3-) + alpha-D-glucose 1-phosphate(2-)  (intracellular)
   Genes: KUI_1259
   KEGG R00289